Cardiolipin Biosynthesis CL(18:1(9Z)/16:1(9Z)/22:5(4Z,7Z,10Z,13Z,16Z)/20:3(11Z,14Z,17Z)) (SMP0214377, PW216070)

Organism: Homo sapiens
Category: Metabolic

Description:
Cardiolipin (CL) is an important component of the inner mitochondrial membrane where it constitutes about 20% of the total lipid composition. It is essential for the optimal function of numerous enzymes that are involved in mitochondrial energy metabolism (Wikipedia). Cardiolipin biosynthesis occurs mainly in the mitochondria, but there also exists an alternative synthesis route for CDP-diacylglycerol that takes place in the endoplasmic reticulum. This second route may supplement this pathway. All membrane-localized enzymes are coloured dark green in the image. First, dihydroxyacetone phosphate (or glycerone phosphate) from glycolysis is used by the cytosolic enzyme glycerol-3-phosphate dehydrogenase [NAD(+)] to synthesize sn-glycerol 3-phosphate. Second, the mitochondrial outer membrane enzyme glycerol-3-phosphate acyltransferase esterifies an acyl-group to the sn-1 position of sn-glycerol 3-phosphate to form 1-acyl-sn-glycerol 3-phosphate (lysophosphatidic acid or LPA). Third, the enzyme 1-acyl-sn-glycerol-3-phosphate acyltransferase converts LPA into phosphatidic acid (PA or 1,2-diacyl-sn-glycerol 3-phosphate) by esterifying an acyl-group to the sn-2 position of the glycerol backbone. PA is then transferred to the inner mitochondrial membrane to continue cardiolipin synthesis. Fourth, magnesium-dependent phosphatidate cytidylyltransferase catalyzes the conversion of PA into CDP-diacylglycerol. Fifth, CDP-diacylglycerol--glycerol-3-phosphate 3-phosphatidyltransferase synthesizes phosphatidylglycerophosphate (PGP). Sixth, phosphatidylglycerophosphatase and protein-tyrosine phosphatase dephosphorylates PGP to form phosphatidylglycerol (PG). Last, cardiolipin synthase catalyzes the synthesis of cardiolipin by transferring a phosphatidyl group from a second CDP-diacylglycerol to PG. It requires a divalent metal cation cofactor.

Reactions among these elements:
1. Dihydroxyacetone phosphate + NADH => Glycerol 3-phosphate + NAD; catalysed by Glycerol-3-phosphate dehydrogenase [NAD(+)], cytoplasmic (GPD1)
2. Oleoyl-CoA + Glycerol 3-phosphate => Coenzyme A + LysoPA(18:1(9Z)/0:0); catalysed by Glycerol-3-phosphate acyltransferase (GPAM), glycerol-3-phosphate acyltransferase
3. LysoPA(18:1(9Z)/0:0) + Palmitoleyl-CoA => PA(18:1(9Z)/16:1(9Z)) + Coenzyme A; catalysed by 1-Acyl-sn-glycerol-3-phosphate acyltransferase epsilon (AGPAT5)
4. Cytidine triphosphate + PA(18:1(9Z)/16:1(9Z)) => Pyrophosphate + CDP-DG(18:1(9Z)/16:1(9Z)); catalysed by Phosphatidate cytidylyltransferase 2 (CDS2)
5. CDP-DG(18:1(9Z)/16:1(9Z)) + Glycerol 3-phosphate => PGP(18:1(9Z)/16:1(9Z)) + Cytidine monophosphate; catalysed by CDP-diacylglycerol--glycerol-3-phosphate 3-phosphatidyltransferase, mitochondrial (PGS1)

Proteins:
Glycerol-3-phosphate dehydrogenase [NAD(+)], cytoplasmic (GPD1, P21695); 1-Acyl-sn-glycerol-3-phosphate acyltransferase epsilon (AGPAT5, Q9NUQ2); Phosphatidate cytidylyltransferase 2 (CDS2, O95674); CDP-diacylglycerol--glycerol-3-phosphate 3-phosphatidyltransferase, mitochondrial (PGS1, Q32NB8); Phosphatidylglycerophosphatase and protein-tyrosine phosphatase 1 (PTPMT1, Q8WUK0); Cardiolipin synthase (CRLS1, Q9UJA2); Glycerol-3-phosphate acyltransferase

Genes in the diagram:
GPAM

Metabolites:
CDP-DG(18:1(9Z)/16:1(9Z)); Coenzyme A; Cytidine monophosphate; Cytidine triphosphate; Dihydroxyacetone phosphate; Glycerol 3-phosphate; Hydrogen Ion; LysoPA(18:1(9Z)/0:0); NAD; NADH; Oleoyl-CoA; PA(18:1(9Z)/16:1(9Z)); Palmitoleyl-CoA; PG(16:0/16:0); PGP(18:1(9Z)/16:1(9Z)); Phosphate; Pyrophosphate; Water

References:
PMID 16678169, PMID 21173190, PMID 22409430, PMID 16460752, PMID 24549054, PMID 7772607, PMID 14702039, PMID 17974005